Folate metabolism in Salmonella enterica subsp enterica serovar Javiana str CFSAN001992
Subsystem of AGORA2 Salmonella enterica subsp enterica serovar Javiana str CFSAN001992, a genome-scale metabolic model of Salmonella enterica subsp enterica serovar Javiana str CFSAN001992, version 2.01. It holds 27 reactions and 29 genes.

1. 4-amino-4-deoxychorismate synthase, EC 2.6.1.85
   chorismate + L-glutamine => 4-amino-4-deoxychorismate + L-glutamate  (cytosol)
   Genes: SEEJ0720_RS25560 or SEEJ0720_RS36150 or SEEJ0720_RS40535

2. 4-aminobenzoate synthase, EC 4.1.3.38
   4-amino-4-deoxychorismate => 4-Aminobenzoate + H+ + Pyruvate  (cytosol)
   Genes: WP_000280842.1 or SEEJ0720_RS30300

3. dihydropteroate synthase, EC 2.5.1.15
   2-Amino-4-hydroxy-6-hydroxymethyl-7,8-dihydropteridine + 4-Aminobenzoate => Dihydropteroate + H2O  (cytosol)
   Genes: (WP_000764711.1 or SEEJ0720_RS28030) or WP_001528800.1

4. dihydrofolate synthase, EC 6.3.2.12
   ATP + Dihydropteroate + L-glutamate => ADP + 7,8-Dihydrofolate + H+ + phosphate  (cytosol)
   Genes: SEEJ0720_RS39820 and SEEJ0720_RS39820

5. dihydrofolate reductase, EC 1.5.1.3
   7,8-Dihydrofolate + NADP+ <=> Folate + NADPH  (cytosol)
   Genes: SEEJ0720_RS28955 or WP_000624379.1

6. Dihydrofolate Reductase, EC 1.5.1.3
   7,8-Dihydrofolate + H+ + NADPH <=> NADP+ + 5,6,7,8-Tetrahydrofolate  (cytosol)
   Genes: WP_000624379.1 or SEEJ0720_RS28955

7. 5-Formyltetrahydrofolate:L-glutamate N-formiminotransferase
   5-formyltetrahydrofolate(2-) + L-glutamate <=> H+ + N-Formyl-L-glutamate + 5,6,7,8-Tetrahydrofolate  (cytosol)
   Genes: SEEJ0720_RS41090 or WP_001285165.1

8. TetrahydrofolateL-glutamate gamma-ligase (ADP-forming), EC 6.3.2.17
   ATP + L-glutamate + 5,6,7,8-Tetrahydrofolate => ADP + H+ + phosphate + Tetrahydrofolyl-[Glu](2)  (cytosol)
   Genes: SEEJ0720_RS39820 and SEEJ0720_RS39820

9. Glutamate formiminotransferase (EC 2.1.2.5) @ Glutamate formyltransferase
   5-Formiminotetrahydrofolate + L-glutamate <=> N-Formimidoyl-L-glutamate + H+ + 5,6,7,8-Tetrahydrofolate  (cytosol)
   Genes: SEEJ0720_RS41090 or WP_001285165.1

10. Glycine Cleavage System, EC 2.1.2.10
   Glycine + NAD+ + 5,6,7,8-Tetrahydrofolate => CO2 + 5,10-Methylenetetrahydrofolate + NADH + Ammonium  (cytosol)
   Genes: WP_001529175.1 or (SEEJ0720_RS30135 or WP_001028589.1)

11. methylenetetrahydrofolate reductase NADPH2, EC 1.5.1.20
   5-Methyltetrahydrofolate + NADP+ <=> 2 H+ + 5,10-Methylenetetrahydrofolate + NADPH  (cytosol)
   Genes: SEEJ0720_RS44655 or WP_000007507.1

12. Methylenetetrahydrofolate Dehydrogenase (NADP), EC 1.5.1.5
   5,10-Methylenetetrahydrofolate + NADP+ <=> 5,10-Methenyltetrahydrofolate + NADPH  (cytosol)
   Genes: SEEJ0720_RS45905 and SEEJ0720_RS45905

13. aminomethyltransferase
   5-formyltetrahydrofolate(2-) + H+ <=> H2O + 5,10-Methenyltetrahydrofolate  (cytosol)
   Genes: WP_001028589.1 or SEEJ0720_RS30135

14. Methenyltetrahydrofolate Cyclohydrolase, EC 3.5.4.9
   H2O + 5,10-Methenyltetrahydrofolate <=> 10-Formyltetrahydrofolate + H+  (cytosol)
   Genes: SEEJ0720_RS45905 and SEEJ0720_RS45905

15. Folylpolyglutamate Synthetase (10Fthf), EC 6.3.2.17
   10-Formyltetrahydrofolate + ATP + 4 L-glutamate => 10-formyltetrahydrofolate-[Glu](5) + ADP + 3 H2O + H+ + phosphate  (cytosol)
   Genes: SEEJ0720_RS39820 and SEEJ0720_RS39820

16. formyltetrahydrofolate deformylase, EC 3.5.1.10
   10-Formyltetrahydrofolate + H2O => Formate + H+ + 5,6,7,8-Tetrahydrofolate  (cytosol)
   Genes: WP_001191156.1 or SEEJ0720_RS40210

17. rxn03005
   N2-Formyl-N1-(5-phospho-D-ribosyl)glycinamide + 2 H+ + 5,6,7,8-Tetrahydrofolate <=> N1-(5-Phospho-D-ribosyl)glycinamide + H2O + 5,10-Methenyltetrahydrofolate  (cytosol)
   Genes: SEEJ0720_RS30135 or WP_001028589.1

18. dihydropteroate synthase, EC 2.5.1.15
   2-Amino-4-hydroxy-6-hydroxymethyl-7,8-dihydropteridine diphosphate + 4-Aminobenzoate => Dihydropteroate + Diphosphate  (cytosol)
   Genes: (SEEJ0720_RS28030 or WP_000764711.1) or WP_001528800.1

19. alkaline phosphatase (Dihydroneopterin), EC 3.1.3.1
   7,8-dihydroneopterin 3-triphosphate(4-) + 3 H2O => Dihydroneopterin + 2 H+ + 3 phosphate  (cytosol)

20. dihydroneopterin aldolase, EC 4.1.2.25
   Dihydroneopterin => 2-Amino-4-hydroxy-6-hydroxymethyl-7,8-dihydropteridine + glycolaldehyde  (cytosol)
   Genes: SEEJ0720_RS31605

21. 2-amino-4-hydroxy-6-hydroxymethyldihydropteridine diphosphokinase, EC 2.7.6.3
   2-Amino-4-hydroxy-6-hydroxymethyl-7,8-dihydropteridine + ATP => 2-Amino-4-hydroxy-6-hydroxymethyl-7,8-dihydropteridine diphosphate + AMP + H+  (cytosol)
   Genes: SEEJ0720_RS26215

22. Meso-diaminopimelate D-dehydrogenase, EC 1.4.1.16
   meso-2,6-Diaminoheptanedioate + H2O + NADP+ <=> H+ + L-2-Amino-6-oxopimelate + NADPH + Ammonium  (cytosol)
   Genes: WP_023226426.1 or WP_000372865.1

23. 5-Formethyltetrahydrofolate Cyclo-Ligase, EC 6.3.3.2
   5-formyltetrahydrofolate(2-) + ATP => ADP + 5,10-Methenyltetrahydrofolate + phosphate  (cytosol)
   Genes: (WP_001528060.1 or SEEJ0720_RS31065) or WP_001528696.1

24. GTP 7, 8-8, 9-Dihydrolase, EC 3.5.4.16
   GTP + H2O => Formamidopyrimidine nucleoside triphosphate  (cytosol)
   Genes: SEEJ0720_RS32555

25. Formamidopyrimidine Nucleoside Triphosphate 7, 8-8, 9-Dihydrolase, EC 3.5.4.16
   Formamidopyrimidine nucleoside triphosphate + H2O => 2,5-Diaminopyrimidine nucleoside triphosphate + Formate + H+  (cytosol)
   Genes: SEEJ0720_RS32555

26. GTP 7, 8-8, 9-Dihydrolase, EC 3.5.4.16
   2,5-Diaminopyrimidine nucleoside triphosphate => 2,5-Diamino-6-(5-triphosphoryl-3,4-trihydroxy-2-oxopentyl)- amino-4-oxopyrimidine  (cytosol)
   Genes: SEEJ0720_RS32555

27. 2-Amino-4-Hydroxy-6- (Erythro-1, 2, 3-Trihydroxypropyl) Dihydropteridine Triphosphate 7, 8-8, 9-Dihydrolase, EC 3.5.4.16
   7,8-dihydroneopterin 3-triphosphate(4-) + H2O => 2,5-Diamino-6-(5-triphosphoryl-3,4-trihydroxy-2-oxopentyl)- amino-4-oxopyrimidine  (cytosol)
   Genes: SEEJ0720_RS32555